A KEGG organism pathway
Organism: Campylobacter jejuni subsp. doylei 269.97 (Prokaryotes > Bacteria > Campylobacterota > Campylobacter)
The steps and any description are KEGG's general ones. This genome's genes are matched to them by orthology.

## Reaction sequence 1
(1) Oxaloacetate + Acetyl-CoA <=> Citrate. Citrate + CoA <=> Acetyl-CoA + H2O + Oxaloacetate (R00351, EC 2.3.3.1). Catalysed by citrate synthase: gltA (JJD26997_2055).
(2) Citrate <=> Isocitrate. Citrate <=> cis-Aconitate + H2O (R01325, EC 4.2.1.3). Catalysed by aconitate hydratase 2 / 2-methylisocitrate dehydratase: acnB (JJD26997_0985), acnB (JJD26997_1179). Then: Isocitrate <=> cis-Aconitate + H2O (R01900, EC 4.2.1.3). Catalysed by aconitate hydratase 2 / 2-methylisocitrate dehydratase: acnB. Alternatively: Citrate <=> Isocitrate (R01324, EC 4.2.1.3). Catalysed by aconitate hydratase 2 / 2-methylisocitrate dehydratase: acnB.
(3) Isocitrate => 2-Oxoglutarate. Isocitrate + NADP+ <=> Oxalosuccinate + NADPH + H+ (R01899, EC 1.1.1.42). Catalysed by isocitrate dehydrogenase: icd (JJD26997_1399). Then: Oxalosuccinate <=> 2-Oxoglutarate + CO2 (R00268, EC 1.1.1.42). Catalysed by isocitrate dehydrogenase: icd. Alternatively: Isocitrate + NADP+ <=> 2-Oxoglutarate + CO2 + NADPH + H+ (R00267, EC 1.1.1.42). Catalysed by isocitrate dehydrogenase: icd.

## Reaction sequence 2 (genes listed for only part of it)
(1) Acetyl-CoA + Oxaloacetate <=> Citrate. Reaction R00351 (gltA), as in step 1 of reaction sequence 1.
(2) Citrate <=> Isocitrate. Reaction R01325 (acnB), as in step 2 of reaction sequence 1. Then: Reaction R01900 (acnB), as in step 2 of reaction sequence 1. Alternatively: Reaction R01324 (acnB), as in step 2 of reaction sequence 1.
(3) Isocitrate => 2-Oxoglutarate. Reaction R01899 (icd), as in step 3 of reaction sequence 1. Then: Reaction R00268 (icd), as in step 3 of reaction sequence 1. Alternatively: Reaction R00267 (icd), as in step 3 of reaction sequence 1.
(4) 2-Oxoglutarate + Enzyme N6-(lipoyl)lysine => [Dihydrolipoyllysine-residue succinyltransferase] S-succinyldihydrolipoyllysine. Reaction R00621 then R03316 or R01700. No gene is listed for this step.
(5) [Dihydrolipoyllysine-residue succinyltransferase] S-succinyldihydrolipoyllysine <=> Succinyl-CoA + Enzyme N6-(dihydrolipoyl)lysine. Reaction R02570. No gene is listed for this step.
(6) Enzyme N6-(dihydrolipoyl)lysine <=> Enzyme N6-(lipoyl)lysine. Reaction R07618. No gene is listed for this step.
  Alternative to steps 4-5: 2-Oxoglutarate <=> Succinyl-CoA. 2 Reduced ferredoxin + Succinyl-CoA + CO2 + 2 H+ <=> 2 Oxidized ferredoxin + 2-Oxoglutarate + CoA (R01197, EC 1.2.7.11, 1.2.7.3). Catalysed by 2-oxoglutarate/2-oxoacid ferredoxin oxidoreductase subunit alpha: oorA (JJD26997_1394); 2-oxoglutarate/2-oxoacid ferredoxin oxidoreductase subunit beta: oorB (JJD26997_1393); 2-oxoglutarate ferredoxin oxidoreductase subunit delta: oorD (JJD26997_1395); 2-oxoglutarate ferredoxin oxidoreductase subunit gamma: oorC (JJD26997_1392).
(7) Succinyl-CoA <=> Succinate. ATP + Succinate + CoA <=> ADP + Orthophosphate + Succinyl-CoA (R00405, EC 6.2.1.5). Catalysed by succinyl-CoA synthetase alpha subunit: sucD (JJD26997_1396); succinyl-CoA synthetase beta subunit: sucC (JJD26997_1397).
(8) Succinate <=> Fumarate. Quinone + Succinate <=> Hydroquinone + Fumarate (R02164, EC 1.3.5.1). Catalysed by succinate dehydrogenase flavoprotein subunit: frdA (JJD26997_1548); succinate dehydrogenase iron-sulfur subunit: frdB (JJD26997_1547); succinate dehydrogenase subunit C: frdC (JJD26997_1549).
(9) Fumarate <=> (S)-Malate. (S)-Malate <=> Fumarate + H2O (R01082, EC 4.2.1.2). Catalysed by fumarate hydratase, class II: fumC (JJD26997_0285).
(10) (S)-Malate => Oxaloacetate. (S)-Malate + NAD+ <=> Oxaloacetate + NADH + H+ (R00342, EC 1.1.1.37). Catalysed by malate dehydrogenase: mdh (JJD26997_1398). Alternatively: (S)-Malate + Quinone <=> Oxaloacetate + Hydroquinone (R00361, EC 1.1.5.4). Catalysed by malate dehydrogenase (quinone): JJD26997_1565.

## Further reactions
  Pyruvate <=> Acetyl-CoA. 2 Reduced ferredoxin + Acetyl-CoA + CO2 + 2 H+ <=> 2 Oxidized ferredoxin + Pyruvate + CoA (R01196, EC 1.2.7.1, 1.2.7.11). Catalysed by 2-oxoglutarate/2-oxoacid ferredoxin oxidoreductase subunit alpha: oorA; 2-oxoglutarate/2-oxoacid ferredoxin oxidoreductase subunit beta: oorB; pyruvate-ferredoxin/flavodoxin oxidoreductase: JJD26997_1823.
  Oxaloacetate => Phosphoenolpyruvate. ATP + Oxaloacetate <=> ADP + Phosphoenolpyruvate + CO2 (R00341, EC 4.1.1.49). Catalysed by phosphoenolpyruvate carboxykinase (ATP): pckA (JJD26997_0882).
  Pyruvate => Oxaloacetate. ATP + Pyruvate + HCO3- <=> ADP + Orthophosphate + Oxaloacetate (R00344, EC 6.4.1.1). Catalysed by pyruvate carboxylase subunit A: accC-1 (JJD26997_0745); pyruvate carboxylase subunit B: JJD26997_0881.

## Compounds on the reference map, across all species
Pyruvate; Acetyl-CoA; 2-Oxoglutarate; Oxaloacetate; Succinate; Thiamin diphosphate; Phosphoenolpyruvate; Succinyl-CoA; Fumarate; (S)-Malate; Citrate; Isocitrate; cis-Aconitate; 2-(alpha-Hydroxyethyl)thiamine diphosphate; Oxalosuccinate; 3-Carboxy-1-hydroxypropyl-ThPP; Enzyme N6-(lipoyl)lysine; Enzyme N6-(dihydrolipoyl)lysine; [Dihydrolipoyllysine-residue succinyltransferase] S-succinyldihydrolipoyllysine; [Dihydrolipoyllysine-residue acetyltransferase] S-acetyldihydrolipoyllysine

This pathway is Citrate cycle (TCA cycle) - Campylobacter jejuni subsp. doylei 269.97.
KEGG pathway cjd00020
Class: Metabolism > Carbohydrate metabolism

The citrate cycle (TCA cycle, Krebs cycle) is an important aerobic pathway for the final steps of the oxidation of carbohydrates and fatty acids. The cycle starts with acetyl-CoA, the activated form of acetate, derived from glycolysis and pyruvate oxidation for carbohydrates and from beta oxidation of fatty acids. The two-carbon acetyl group in acetyl-CoA is transferred to the four-carbon compound of oxaloacetate to form the six-carbon compound of citrate. In a series of reactions two carbons in citrate are oxidized to CO2 and the reaction pathway supplies NADH for use in the oxidative phosphorylation and other metabolic processes. The pathway also supplies important precursor metabolites including 2-oxoglutarate. At the end of the cycle the remaining four-carbon part is transformed back to oxaloacetate. According to the genome sequence data, many organisms seem to lack genes for the full cycle, but contain genes for specific segments.

## Modules complete in this genome
  Citrate cycle, first carbon oxidation, oxaloacetate => 2-oxoglutarate (M00010)
  Gluconeogenesis, oxaloacetate => fructose-6P (M00003)
  Pyruvate oxidation, pyruvate => acetyl-CoA (M00307)

## Related pathways
  Glycolysis / Gluconeogenesis; Fatty acid biosynthesis; Oxidative phosphorylation; Arginine biosynthesis; Alanine, aspartate and glutamate metabolism; Valine, leucine and isoleucine degradation; Tyrosine metabolism; D-Amino acid metabolism; Glyoxylate and dicarboxylate metabolism
